Metabolic pathways - Ancylobacter pratisalsi (part 6 of 8)
KEGG pathway apra01100
Organism: Ancylobacter pratisalsi (Prokaryotes > Bacteria > Alphaproteobacteria > Ancylobacter)
Derived from the reference map by orthology, which does not show that the pathway is active here.

Further reactions:
Acetyl-CoA <=> Malonyl-CoA. Malonyl-CoA <=> Acetyl-CoA + CO2 (R00233, EC 4.1.1.9). Catalysed by malonyl-CoA decarboxylase: G3A50_17920, G3A50_18565.
Acetoacetyl-CoA <=> Acetoacetate. ATP + Acetoacetate + CoA <=> AMP + Diphosphate + Acetoacetyl-CoA (R01357, EC 6.2.1.16). Catalysed by acetoacetyl-CoA synthetase: G3A50_15905.
Acetoacetyl-CoA <=> (S)-3-Hydroxybutanoyl-CoA. (S)-3-Hydroxybutanoyl-CoA + NADP+ <=> Acetoacetyl-CoA + NADPH + H+ (R01976, EC 1.1.1.157). Catalysed by 3-hydroxybutyryl-CoA dehydrogenase: G3A50_10425.
(R)-3-Hydroxybutanoyl-CoA <=> Poly-beta-hydroxybutyrate. n (R)-3-Hydroxybutanoyl-CoA <=> Poly-beta-hydroxybutyrate + n CoA (R04254, EC 2.3.1.304). Catalysed by poly[(R)-3-hydroxyalkanoate] polymerase subunit PhaC: phaC (G3A50_01125).
Poly-beta-hydroxybutyrate <=> (R)-3-((R)-3-Hydroxybutanoyloxy)butanoate. Poly-beta-hydroxybutyrate + H2O <=> Poly[(R)-3-hydroxybutanoate]x + (R)-3-((R)-3-Hydroxybutanoyloxy)butanoate (R05118, EC 3.1.1.75). Catalysed by poly(3-hydroxybutyrate) depolymerase: G3A50_09135, phaZ (G3A50_09635).
3-Oxopropanoate <=> beta-Alanine. L-Alanine + 3-Oxopropanoate <=> Pyruvate + beta-Alanine (R00907, EC 2.6.1.18). Catalysed by beta-alanine--pyruvate transaminase: G3A50_12305.
Propanoyl-CoA <=> Propanoyl phosphate. Propanoyl-CoA + Orthophosphate <=> Propanoyl phosphate + CoA (R00921, EC 2.3.1.8). Catalysed by phosphate acetyltransferase: G3A50_18440.
Methylmalonate <=> (R)-Methylmalonyl-CoA. Methylmalonate + CoA + ATP <=> (R)-Methylmalonyl-CoA + AMP + Diphosphate (R03383, EC 6.2.1.-). Catalysed by malonyl-CoA/methylmalonyl-CoA synthetase: G3A50_18560.
L-Glutamate <=> L-Glutamine. L-Glutamine + H2O <=> L-Glutamate + Ammonia (R00256, EC 3.5.1.2, 6.3.5.5). Catalysed by glutaminase: G3A50_07875; carbamoyl-phosphate synthase large subunit: carB; carbamoyl-phosphate synthase small subunit: carA; phosphoribosylformylglycinamidine synthase subunit PurQ / glutaminase: purQ.
L-Glutamate <=> D-Glutamate (R00260, EC 5.1.1.3). Catalysed by glutamate racemase: G3A50_18660.
2-Oxoglutarate <=> L-Glutamate. 2 L-Glutamate + NADP+ <=> L-Glutamine + 2-Oxoglutarate + NADPH + H+ (R00114, EC 1.4.1.13). Catalysed by glutamate synthase (NADPH) large chain: gltB; glutamate synthase (NADPH) small chain: G3A50_05350.
L-Glutamate <=> (S)-1-Pyrroline-5-carboxylate. (S)-1-Pyrroline-5-carboxylate + NAD+ + 2 H2O <=> L-Glutamate + NADH + H+ (R00707, EC 1.2.1.88). Catalysed by RHH-type transcriptional regulator, proline utilization regulon repressor / proline dehydrogenase / delta 1-pyrroline-5-carboxylate dehydrogenase: putA.
2-Oxoglutarate <=> L-Glutamate. L-Glutamate + NAD+ + H2O <=> 2-Oxoglutarate + Ammonia + NADH + H+ (R00243, EC 1.4.1.2). Catalysed by glutamate dehydrogenase: G3A50_05755.
Glyoxylate <=> 2-Hydroxy-3-oxopropanoate. 2 Glyoxylate <=> 2-Hydroxy-3-oxopropanoate + CO2 (R00013, EC 4.1.1.47). Catalysed by tartronate-semialdehyde synthase: gcl (G3A50_06065).
(4R)-4-Hydroxy-2-oxoglutarate <=> L-erythro-4-Hydroxyglutamate. L-erythro-4-Hydroxyglutamate + 2-Oxoglutarate <=> (4R)-4-Hydroxy-2-oxoglutarate + L-Glutamate (R05052, EC 2.6.1.1). Catalysed by aspartate aminotransferase: G3A50_01990, G3A50_05990, G3A50_07600.
L-erythro-4-Hydroxyglutamate <=> L-1-Pyrroline-3-hydroxy-5-carboxylate. L-1-Pyrroline-3-hydroxy-5-carboxylate + NAD+ + 2 H2O <=> L-erythro-4-Hydroxyglutamate + NADH + H+ (R04444, EC 1.2.1.88). Catalysed by RHH-type transcriptional regulator, proline utilization regulon repressor / proline dehydrogenase / delta 1-pyrroline-5-carboxylate dehydrogenase: putA.
L-erythro-4-Hydroxyglutamate <=> L-1-Pyrroline-3-hydroxy-5-carboxylate. L-1-Pyrroline-3-hydroxy-5-carboxylate + NADP+ + 2 H2O <=> L-erythro-4-Hydroxyglutamate + NADPH + H+ (R04445, EC 1.2.1.88). Catalysed by RHH-type transcriptional regulator, proline utilization regulon repressor / proline dehydrogenase / delta 1-pyrroline-5-carboxylate dehydrogenase: putA.
L-erythro-4-Hydroxyglutamate <=> L-4-Hydroxyglutamate semialdehyde. L-erythro-4-Hydroxyglutamate + NADH + H+ <=> L-4-Hydroxyglutamate semialdehyde + NAD+ + H2O (R05051, EC 1.2.1.88). Catalysed by RHH-type transcriptional regulator, proline utilization regulon repressor / proline dehydrogenase / delta 1-pyrroline-5-carboxylate dehydrogenase: putA.
(4R)-4-Hydroxy-2-oxoglutarate <=> L-erythro-4-Hydroxyglutamate. D-Aspartate + (4R)-4-Hydroxy-2-oxoglutarate <=> Oxaloacetate + L-erythro-4-Hydroxyglutamate (R05053, EC 2.6.1.21). Catalysed by D-alanine transaminase: G3A50_19930.
Glyoxylate <=> Glycolate. Glycolate + Acceptor <=> Glyoxylate + Reduced acceptor (R00476, EC 1.1.99.14). Catalysed by glycolate dehydrogenase FAD-linked subunit: G3A50_09390; glycolate dehydrogenase FAD-binding subunit: G3A50_09400; glycolate dehydrogenase iron-sulfur subunit: glcF.
L-Serine + Glyoxylate <=> Glycine + Hydroxypyruvate. L-Serine + Pyruvate <=> Hydroxypyruvate + L-Alanine (R00585, EC 2.6.1.51). Catalysed by alanine-glyoxylate transaminase / serine-glyoxylate transaminase / serine-pyruvate transaminase: G3A50_03260.
Pyridoxine <=> Pyridoxine phosphate. ATP + Pyridoxine <=> ADP + Pyridoxine phosphate (R01909, EC 2.7.1.35). Catalysed by pyridoxine kinase: pdxY (G3A50_01750).
Hydroxypyruvate <=> 2-Hydroxy-3-oxopropanoate (R01394, EC 5.3.1.22). Catalysed by hydroxypyruvate isomerase: hyi (G3A50_06070).
Glycine <=> L-Threonine. L-Threonine <=> Glycine + Acetaldehyde (R00751, EC 4.1.2.48). Catalysed by threonine aldolase: G3A50_07285, G3A50_11350.
alpha-Aminopropiononitrile <=> Alanine. alpha-Aminopropiononitrile + 2 H2O <=> Alanine + Ammonia (R03542, EC 3.5.5.1). Catalysed by nitrilase: G3A50_11335, G3A50_13815.
gamma-Amino-gamma-cyanobutanoate <=> Glutamate. gamma-Amino-gamma-cyanobutanoate + 2 H2O <=> Glutamate + Ammonia (R01887, EC 3.5.5.1). Catalysed by nitrilase: G3A50_11335, G3A50_13815.
L-Aspartate <=> D-Aspartate (R00491, EC 5.1.1.13). Catalysed by aspartate racemase: G3A50_21615.
Acetate <=> Acetyl adenylate. ATP + Acetate <=> Diphosphate + Acetyl adenylate (R00316, EC 6.2.1.1). Catalysed by acetyl-CoA synthetase: acs.
Acetyl adenylate <=> Acetyl-CoA. Acetyl adenylate + CoA <=> AMP + Acetyl-CoA (R00236, EC 6.2.1.1). Catalysed by acetyl-CoA synthetase: acs.
Acetaldehyde <=> Acetate. Acetaldehyde + NAD+ + H2O <=> Acetate + NADH + H+ (R00710, EC 1.2.1.3). Catalysed by aldehyde dehydrogenase (NAD+): G3A50_13020, G3A50_21190.
Acetaldehyde <=> Acetate. Acetaldehyde + NADP+ + H2O <=> Acetate + NADPH + H+ (R00711, EC 1.2.1.-). Catalysed by aldehyde dehydrogenase: G3A50_02600.
Acetaldehyde <=> Phosphonoacetaldehyde. Phosphonoacetaldehyde + H2O <=> Acetaldehyde + Orthophosphate (R00747, EC 3.11.1.1). Catalysed by phosphonoacetaldehyde hydrolase: G3A50_12320.
Phosphonoacetate <=> Acetate. Phosphonoacetate + H2O <=> Acetate + Orthophosphate (R00318, EC 3.11.1.2). Catalysed by phosphonoacetate hydrolase: phnA (G3A50_07905).
Methylphosphonate <=> alpha-D-Ribose 1-methylphosphonate 5-triphosphate. ATP + Methylphosphonate <=> alpha-D-Ribose 1-methylphosphonate 5-triphosphate + Adenine (R10185, EC 2.7.8.37). Catalysed by alpha-D-ribose 1-methylphosphonate 5-triphosphate synthase subunit PhnL: phnL (G3A50_03100); alpha-D-ribose 1-methylphosphonate 5-triphosphate synthase subunit PhnI: G3A50_03120; alpha-D-ribose 1-methylphosphonate 5-triphosphate synthase subunit PhnH: phnH (G3A50_03125); alpha-D-ribose 1-methylphosphonate 5-triphosphate synthase subunit PhnG: phnG (G3A50_03130).
alpha-D-Ribose 1-methylphosphonate 5-triphosphate <=> alpha-D-Ribose 1-methylphosphonate 5-phosphate. alpha-D-Ribose 1-methylphosphonate 5-triphosphate + H2O <=> alpha-D-Ribose 1-methylphosphonate 5-phosphate + Diphosphate (R10186, EC 3.6.1.63). Catalysed by alpha-D-ribose 1-methylphosphonate 5-triphosphate diphosphatase: G3A50_03095, G3A50_09435.
alpha-D-Ribose 1-methylphosphonate 5-phosphate <=> alpha-D-Ribose 1,2-cyclic phosphate 5-phosphate. alpha-D-Ribose 1-methylphosphonate 5-phosphate + S-Adenosyl-L-methionine + Reduced acceptor <=> alpha-D-Ribose 1,2-cyclic phosphate 5-phosphate + Methane + L-Methionine + 5'-Deoxyadenosine + Acceptor (R10204, EC 4.7.1.1). Catalysed by alpha-D-ribose 1-methylphosphonate 5-phosphate C-P lyase: G3A50_03115.
alpha-D-Ribose 1,2-cyclic phosphate 5-phosphate <=> D-Ribose 1,5-bisphosphate. alpha-D-Ribose 1,2-cyclic phosphate 5-phosphate + H2O <=> D-Ribose 1,5-bisphosphate (R10205, EC 3.1.4.55). Catalysed by phosphoribosyl 1,2-cyclic phosphate phosphodiesterase: G3A50_19950.
D-Ribose 1,5-bisphosphate <=> 5-Phospho-alpha-D-ribose 1-diphosphate. D-Ribose 1,5-bisphosphate + ATP <=> 5-Phospho-alpha-D-ribose 1-diphosphate + ADP (R06836, EC 2.7.4.23). Catalysed by ribose 1,5-bisphosphokinase: phnN (G3A50_03090).
Pyruvate <=> (R)-Lactate. (R)-Lactate + 2 Ferricytochrome c <=> Pyruvate + 2 Ferrocytochrome c + 2 H+ (R00197, EC 1.1.2.4). Catalysed by D-lactate dehydrogenase (cytochrome): G3A50_06725.
Acetyl phosphate <=> Acetate. Acetyl phosphate + H2O <=> Acetate + Orthophosphate (R00317, EC 3.6.1.7). Catalysed by acylphosphatase: G3A50_00455.
Pyruvate <=> Acetyl-CoA. Pyruvate + CoA + NAD+ <=> Acetyl-CoA + CO2 + NADH + H+ (R00209, EC 1.2.1.104). Catalysed by pyruvate dehydrogenase E1 component subunit alpha: pdhA (G3A50_19845); pyruvate dehydrogenase E1 component subunit beta: G3A50_19855; pyruvate dehydrogenase E1 component: G3A50_06950; dihydrolipoyl dehydrogenase: G3A50_15000, lpdA; pyruvate dehydrogenase E2 component (dihydrolipoyllysine-residue acetyltransferase): G3A50_19860.
Pyruvate <=> L-Cysteine. L-Cysteine + H2O <=> Hydrogen sulfide + Pyruvate + Ammonia (R00782, EC 4.4.1.13). Catalysed by cysteine-S-conjugate beta-lyase: metC; cysteine-S-conjugate beta-lyase: G3A50_13345.
L-Cystine <=> Thiocysteine. L-Cystine + H2O <=> Pyruvate + Ammonia + Thiocysteine (R02408, EC 4.4.1.13). Catalysed by cysteine-S-conjugate beta-lyase: metC; cysteine-S-conjugate beta-lyase: G3A50_13345.
L-Cysteate <=> 3-Sulfopyruvate. L-Cysteate + 2-Oxoglutarate <=> 3-Sulfopyruvate + L-Glutamate (R02433, EC 2.6.1.1). Catalysed by aspartate aminotransferase: G3A50_01990, G3A50_05990, G3A50_07600.
L-Cysteate <=> Pyruvate. L-Cysteate + H2O <=> Pyruvate + HSO3- + Ammonia (R07634, EC 4.4.1.25). Catalysed by L-cysteate sulfo-lyase: G3A50_13350, G3A50_21605.
Pyruvate <=> D-Alanine. D-Alanine + 2-Oxoglutarate <=> Pyruvate + D-Glutamate (R01148, EC 2.6.1.21). Catalysed by D-alanine transaminase: G3A50_19930.
D-Alanine <=> D-Alanyl-D-alanine. ATP + 2 D-Alanine <=> ADP + Orthophosphate + D-Alanyl-D-alanine (R01150, EC 6.3.2.4). Catalysed by D-alanine-D-alanine ligase: G3A50_06540, G3A50_06805.
Pyruvate <=> D-Alanine. D-Amino acid + Pyruvate <=> 2-Oxo acid + D-Alanine (R01344, EC 2.6.1.21). Catalysed by D-alanine transaminase: G3A50_19930.
Pyruvate <=> Mercaptopyruvate. Mercaptopyruvate + Thioredoxin <=> Hydrogen sulfide + Pyruvate + Thioredoxin disulfide (R03105, EC 2.8.1.2). Catalysed by thiosulfate/3-mercaptopyruvate sulfurtransferase: sseA (G3A50_00915), G3A50_03660.
Pyruvate <=> Acetate. Pyruvate + Ubiquinone + H2O <=> Acetate + Ubiquinol + CO2 (R03145, EC 1.2.5.1). Catalysed by pyruvate dehydrogenase (quinone): poxB (G3A50_00035).
3-Sulfinylpyruvate <=> 3-Sulfino-L-alanine. 3-Sulfino-L-alanine + 2-Oxoglutarate <=> 3-Sulfinylpyruvate + L-Glutamate (R02619, EC 2.6.1.1). Catalysed by aspartate aminotransferase: G3A50_01990, G3A50_05990, G3A50_07600.
L-Cysteine + [Enzyme]-cysteine <=> [Enzyme]-S-sulfanylcysteine. [Enzyme]-cysteine + L-Cysteine <=> [Enzyme]-S-sulfanylcysteine + L-Alanine (R07460, EC 2.8.1.7). Catalysed by cysteine desulfurase: G3A50_01205.
3-Sulfino-L-alanine <=> Hypotaurine. 3-Sulfino-L-alanine <=> Hypotaurine + CO2 (R02466, EC 4.1.1.15). Catalysed by glutamate decarboxylase: G3A50_18985.
Taurine <=> L-Cysteate. L-Cysteate <=> Taurine + CO2 (R01682, EC 4.1.1.15). Catalysed by glutamate decarboxylase: G3A50_18985.
Mercaptopyruvate <=> L-Cysteine. L-Cysteine + 2-Oxoglutarate <=> Mercaptopyruvate + Glutamate (R00896, EC 2.6.1.1). Catalysed by aspartate aminotransferase: G3A50_01990, G3A50_05990, G3A50_07600.
Phosphoenolpyruvate <=> Pyruvate. Nucleoside triphosphate + Pyruvate <=> NDP + Phosphoenolpyruvate (R02320, EC 2.7.1.40). Catalysed by pyruvate kinase: pyk.
Phosphoenolpyruvate <=> Enolpyruvoyl-2-diphospho-5'-guanosine. Phosphoenolpyruvate + GTP <=> Enolpyruvoyl-2-diphospho-5'-guanosine + Diphosphate (R12646, EC 2.7.7.105). Catalysed by 2-phospho-L-lactate/phosphoenolpyruvate guanylyltransferase: cofC.
Enolpyruvoyl-2-diphospho-5'-guanosine <=> Dehydro coenzyme F420-0. Enolpyruvoyl-2-diphospho-5'-guanosine + 7,8-Didemethyl-8-hydroxy-5-deazariboflavin <=> GMP + Dehydro coenzyme F420-0 (R12648, EC 2.7.8.28). Catalysed by LPPG:FO 2-phospho-L-lactate transferase: G3A50_17780.
Oxaloacetate <=> L-Aspartate. L-Aspartate + H2O + Oxygen <=> Oxaloacetate + Ammonia + Hydrogen peroxide (R00357, EC 1.4.3.16). Catalysed by L-aspartate oxidase: G3A50_15400.
Glycine + Glyoxylate <=> D-erythro-3-Hydroxyaspartate. D-erythro-3-Hydroxyaspartate <=> Glycine + Glyoxylate (R09718, EC 4.1.3.41). Catalysed by 3-hydroxy-D-aspartate aldolase: G3A50_08360.
Glyoxylate <=> Glycolate. Glycolate + NAD+ <=> Glyoxylate + NADH + H+ (R00717, EC 1.1.1.26). Catalysed by glyoxylate reductase: G3A50_08075.
2-Oxoglutarate <=> Succinyl-CoA. 2-Oxoglutarate + CoA + NAD+ <=> Succinyl-CoA + CO2 + NADH + H+ (R08549, EC 1.2.1.105). Catalysed by 2-oxoglutarate dehydrogenase E1 component: G3A50_15015; dihydrolipoyl dehydrogenase: G3A50_15000, lpdA; 2-oxoglutarate dehydrogenase E2 component (dihydrolipoamide succinyltransferase): odhB.
D-Glutamate <=> D-Glutamine. D-Glutamine + H2O <=> D-Glutamate + Ammonia (R01579, EC 3.5.1.2). Catalysed by glutaminase: G3A50_07875; phosphoribosylformylglycinamidine synthase subunit PurQ / glutaminase: purQ.
5'-Methylthioadenosine <=> 5'-S-Methyl-5'-thioinosine. 5'-Methylthioadenosine + H2O <=> 5'-S-Methyl-5'-thioinosine + Ammonia (R09660, EC 3.5.4.31). Catalysed by 5-methylthioadenosine/S-adenosylhomocysteine deaminase: G3A50_07230, G3A50_17015.
2-Hydroxy-6-oxoocta-2,4,7-trienoate <=> 3-Vinylcatechol. 3-Vinylcatechol + Oxygen <=> 2-Hydroxy-6-oxoocta-2,4,7-trienoate (R05404, EC 1.13.11.2). Catalysed by catechol 2,3-dioxygenase: G3A50_06110.
2-Methylprop-2-enoyl-CoA <=> (S)-3-Hydroxyisobutyryl-CoA. 2-Methylprop-2-enoyl-CoA + H2O <=> (S)-3-Hydroxyisobutyryl-CoA (R04224, EC 4.2.1.17). Catalysed by enoyl-CoA hydratase: G3A50_15810.
(S)-Methylmalonate semialdehyde <=> Propanoyl-CoA. (S)-Methylmalonate semialdehyde + CoA + NAD+ <=> Propanoyl-CoA + CO2 + NADH + H+ (R00935, EC 1.2.1.27). Catalysed by malonate-semialdehyde dehydrogenase (acetylating) / methylmalonate-semialdehyde dehydrogenase: G3A50_10375.
(S)-Methylmalonate semialdehyde <=> Methylmalonate. (S)-Methylmalonate semialdehyde + NAD+ + H2O <=> Methylmalonate + NADH + H+ (R03869, EC 1.2.1.3). Catalysed by aldehyde dehydrogenase (NAD+): G3A50_13020, G3A50_21190.
(S)-Methylmalonate semialdehyde <=> L-3-Aminoisobutanoate. L-Alanine + (S)-Methylmalonate semialdehyde <=> Pyruvate + L-3-Aminoisobutanoate (R04187, EC 2.6.1.18). Catalysed by beta-alanine--pyruvate transaminase: G3A50_12305.
Phosphatidylcholine <=> Phosphatidate. Phosphatidylcholine + H2O <=> Phosphatidate + Choline (R01310, EC 3.1.4.4). Catalysed by phospholipase D1/2: G3A50_08805.
D-Phenylalanine <=> Phenylpyruvate. D-Phenylalanine + H2O + Quinone <=> Phenylpyruvate + Ammonia + Hydroquinone (R01374, EC 1.4.5.1). Catalysed by D-amino-acid dehydrogenase: G3A50_15390.
D-Phenylalanine <=> Phenylpyruvate. D-Phenylalanine + 2-Oxoglutarate <=> Phenylpyruvate + D-Glutamate (R01582, EC 2.6.1.21). Catalysed by D-alanine transaminase: G3A50_19930.
2-Phenylacetamide <=> Phenylacetic acid. 2-Phenylacetamide + H2O <=> Phenylacetic acid + Ammonia (R02540, EC 3.5.1.4). Catalysed by amidase: G3A50_07065, G3A50_07380, G3A50_17005.
3-Fumarylpyruvate <=> Fumarate + Pyruvate. 3-Fumarylpyruvate + H2O <=> Fumarate + Pyruvate (R01085, EC 3.7.1.20). Catalysed by fumarylpyruvate hydrolase: G3A50_18470.
L-Phenylalanine <=> 2-Phenylacetamide. L-Phenylalanine + Oxygen <=> 2-Phenylacetamide + CO2 (R00698, EC 1.11.1.21). Catalysed by catalase-peroxidase: katG (G3A50_11755).
(S)-4-Hydroxymandelate <=> 4-Hydroxyphenylglyoxylate. (S)-4-Hydroxymandelate + Oxygen <=> 4-Hydroxyphenylglyoxylate + Hydrogen peroxide (R06633, EC 1.1.3.46). Catalysed by 4-hydroxymandelate oxidase: G3A50_03145.
4-Hydroxyphenylacetate <=> 3,4-Dihydroxyphenylacetate. 4-Hydroxyphenylacetate + Oxygen + NADH + H+ <=> 3,4-Dihydroxyphenylacetate + NAD+ + H2O (R02698, EC 1.14.14.9). Catalysed by 4-hydroxyphenylacetate 3-monooxygenase: G3A50_15685, G3A50_19050, G3A50_19060.
Mandelonitrile <=> Prunasin. Prunasin + H2O <=> Mandelonitrile + D-Glucose (R02558, EC 3.2.1.21). Catalysed by beta-glucosidase: G3A50_15365.
Prunasin <=> Amygdalin. Prunasin + D-Glucose <=> Amygdalin + H2O (R02985, EC 3.2.1.21). Catalysed by beta-glucosidase: G3A50_15365.
Quercetin <=> Isoquercitrin. Isoquercitrin + H2O <=> Quercetin + beta-D-Glucose (R13065, EC 3.2.1.21). Catalysed by beta-glucosidase: G3A50_15365.
4-Coumaryl alcohol <=> p-Hydroxyphenyl lignin (R04007, EC 1.11.1.21). Catalysed by catalase-peroxidase: katG.
Coniferyl alcohol <=> Guaiacyl lignin (R02596, EC 1.11.1.21). Catalysed by catalase-peroxidase: katG.
Sinapyl alcohol <=> Syringyl lignin (R03919, EC 1.11.1.21). Catalysed by catalase-peroxidase: katG.
Itaconate <=> Itaconyl-CoA. ATP + Itaconate + CoA <=> ADP + Orthophosphate + Itaconyl-CoA (R02404, EC 6.2.1.5). Catalysed by succinyl-CoA synthetase alpha subunit: sucD; succinyl-CoA synthetase beta subunit: sucC.
D-Ribulose 5-phosphate <=> D-Ribulose. ATP + D-Ribulose <=> ADP + D-Ribulose 5-phosphate (R01526, EC 2.7.1.47). Catalysed by D-ribulokinase: G3A50_17130.
D-Ribulose <=> Ribitol. Ribitol + NAD+ <=> D-Ribulose + NADH + H+ (R01895, EC 1.1.1.56). Catalysed by ribitol 2-dehydrogenase: G3A50_17135.
GTP <=> GMP. GTP + H2O <=> GMP + Diphosphate (R00426, EC 3.6.1.9). Catalysed by nucleoside triphosphate diphosphatase: mazG.
GTP <=> Guanosine 3'-diphosphate 5'-triphosphate. ATP + GTP <=> AMP + Guanosine 3'-diphosphate 5'-triphosphate (R00429, EC 2.7.6.5). Catalysed by GTP diphosphokinase / guanosine-3',5'-bis(diphosphate) 3'-diphosphatase: G3A50_20970.
Guanosine 3'-diphosphate 5'-triphosphate <=> Guanosine 3',5'-bis(diphosphate). Guanosine 3'-diphosphate 5'-triphosphate + H2O <=> Guanosine 3',5'-bis(diphosphate) + Orthophosphate (R03409, EC 3.6.1.11, 3.6.1.40). Catalysed by exopolyphosphatase / guanosine-5'-triphosphate,3'-diphosphate pyrophosphatase: ppx (G3A50_01365), G3A50_17195.
Guanosine 3',5'-bis(diphosphate) <=> GDP. Guanosine 3',5'-bis(diphosphate) + H2O <=> GDP + Diphosphate (R00336, EC 3.1.7.2). Catalysed by GTP diphosphokinase / guanosine-3',5'-bis(diphosphate) 3'-diphosphatase: G3A50_20970.
GDP <=> GTP. GTP + Pyruvate <=> GDP + Phosphoenolpyruvate (R00430, EC 2.7.1.40). Catalysed by pyruvate kinase: pyk.
GTP <=> 3',5'-Cyclic GMP. GTP <=> 3',5'-Cyclic GMP + Diphosphate (R00434, EC 4.6.1.1). Catalysed by adenylate cyclase: G3A50_21295.
Guanine <=> GMP. GMP + Diphosphate <=> Guanine + 5-Phospho-alpha-D-ribose 1-diphosphate (R01229, EC 2.4.2.22, 2.4.2.8). Catalysed by hypoxanthine phosphoribosyltransferase: hpt (G3A50_10610); xanthine phosphoribosyltransferase: gpt (G3A50_18925).
Xanthine <=> Xanthosine 5'-phosphate. Xanthosine 5'-phosphate + Diphosphate <=> Xanthine + 5-Phospho-alpha-D-ribose 1-diphosphate (R02142, EC 2.4.2.22, 2.4.2.8). Catalysed by hypoxanthine phosphoribosyltransferase: hpt; xanthine phosphoribosyltransferase: gpt.
Xanthosine 5'-phosphate <=> Xanthosine. Xanthosine 5'-phosphate + H2O <=> Xanthosine + Orthophosphate (R02719, EC 3.1.3.5). Catalysed by 5'/3'-nucleotidase: surE.
dGTP <=> dGMP. dGTP + H2O <=> dGMP + Diphosphate (R01855, EC 3.6.1.-). Catalysed by XTP/dITP diphosphohydrolase: rdgB (G3A50_09995).
dGTP <=> Deoxyguanosine. dGTP + H2O <=> Deoxyguanosine + Triphosphate (R01856, EC 3.1.5.1). Catalysed by dGTPase: G3A50_19385.
Deoxyguanosine <=> dGMP. dGMP + H2O <=> Deoxyguanosine + Orthophosphate (R01968, EC 3.1.3.5, 3.1.3.89). Catalysed by 5'/3'-nucleotidase: surE; 5'-nucleotidase: G3A50_09290.
Dihydrofolate <=> Folate. Dihydrofolate + NAD+ <=> Folate + NADH + H+ (R02235, EC 1.5.1.3). Catalysed by dihydrofolate reductase: G3A50_06585.
Folate <=> Tetrahydrofolate. Tetrahydrofolate + 2 NAD+ <=> Folate + 2 NADH + 2 H+ (R00937, EC 1.5.1.3). Catalysed by dihydrofolate reductase: G3A50_06585.
Tetrahydrofolate <=> 10-Formyltetrahydrofolate. 10-Formyltetrahydrofolate + H2O <=> Formate + Tetrahydrofolate (R00944, EC 3.5.1.10). Catalysed by formyltetrahydrofolate deformylase: purU (G3A50_15325).
Folinic acid <=> 5,10-Methenyltetrahydrofolate. ATP + Folinic acid + H+ <=> ADP + Orthophosphate + 5,10-Methenyltetrahydrofolate (R02301, EC 6.3.3.2). Catalysed by 5-formyltetrahydrofolate cyclo-ligase: G3A50_06405.
Tetrahydrofolate <=> 10-Formyltetrahydrofolate. L-Methionyl-tRNA + 10-Formyltetrahydrofolate <=> Tetrahydrofolate + N-Formylmethionyl-tRNA (R03940, EC 2.1.2.9). Catalysed by methionyl-tRNA formyltransferase: G3A50_12585.
Tetrahydrofolate <=> 5,10-Methenyltetrahydrofolate. 5'-Phosphoribosylglycinamide + 5,10-Methenyltetrahydrofolate + H2O <=> 5'-Phosphoribosyl-N-formylglycinamide + Tetrahydrofolate (R04326, EC 2.1.2.2). Catalysed by phosphoribosylglycinamide formyltransferase 1: G3A50_01395.
Folate <=> Tetrahydrofolate. Tetrahydrofolate + 2 NADP+ <=> Folate + 2 NADPH + 2 H+ (R00940, EC 1.5.1.3). Catalysed by dihydrofolate reductase: G3A50_06585.
Dihydrofolate <=> Folate. Dihydrofolate + NADP+ <=> Folate + NADPH + H+ (R02236, EC 1.5.1.3). Catalysed by dihydrofolate reductase: G3A50_06585.
L-Methionine <=> Methanethiol. O-Acetyl-L-homoserine + Methanethiol <=> L-Methionine + Acetate (R00651, EC 2.5.1.49). Catalysed by O-acetylhomoserine (thiol)-lyase: G3A50_18310.
Thiosulfate <=> Sulfite. Thiosulfate + Cyanide ion <=> Sulfite + Thiocyanate (R01931, EC 2.8.1.1). Catalysed by thiosulfate/3-mercaptopyruvate sulfurtransferase: sseA, G3A50_03660.
AMP <=> Adenine. AMP + H2O <=> Adenine + D-Ribose 5-phosphate (R00182, EC 3.2.2.4). Catalysed by AMP nucleosidase: G3A50_10235.
Adenosine <=> Adenine. Adenosine + Orthophosphate <=> Adenine + alpha-D-Ribose 1-phosphate (R01561, EC 2.4.2.1). Catalysed by purine-nucleoside/S-methyl-5'-thioadenosine phosphorylase / adenosine deaminase: pgeF.
ATP <=> AMP. ATP + H2O <=> AMP + Diphosphate (R00087, EC 3.6.1.9). Catalysed by nucleoside triphosphate diphosphatase: mazG.
ATP <=> 3',5'-Cyclic AMP. ATP <=> 3',5'-Cyclic AMP + Diphosphate (R00089, EC 4.6.1.1). Catalysed by adenylate cyclase: G3A50_21295.
3',5'-Cyclic AMP <=> AMP. 3',5'-Cyclic AMP + H2O <=> AMP (R00191, EC 3.1.4.53). Catalysed by 3',5'-cyclic-AMP phosphodiesterase: G3A50_08090.
dATP <=> dADP. dATP + Pyruvate <=> dADP + Phosphoenolpyruvate (R01138, EC 2.7.1.40). Catalysed by pyruvate kinase: pyk.
dADP <=> dAMP. ATP + dAMP <=> ADP + dADP (R01547, EC 2.7.4.3). Catalysed by adenylate kinase: G3A50_00520.
dAMP <=> Deoxyadenosine. dAMP + H2O <=> Deoxyadenosine + Orthophosphate (R02088, EC 3.1.3.5, 3.1.3.89). Catalysed by 5'/3'-nucleotidase: surE; 5'-nucleotidase: G3A50_09290.
Methanesulfonic acid <=> Sulfite. Methanesulfonic acid + Reduced FMN + Oxygen <=> FMN + Sulfite + H2O + Formaldehyde (R10206, EC 1.14.14.34, 1.14.14.5). Catalysed by FMN reductase: G3A50_03680; alkanesulfonate monooxygenase: G3A50_03520, ssuD (G3A50_03700), G3A50_03745.
L-Methionine <=> L-Methionine S-oxide. L-Methionine + Thioredoxin disulfide + H2O <=> L-Methionine S-oxide + Thioredoxin (R02025, EC 1.8.4.14). Catalysed by L-methionine (R)-S-oxide reductase: G3A50_17090.
Cob(I)yrinate a,c diamide <=> Adenosyl cobyrinate a,c diamide. Cob(I)yrinate a,c diamide + ATP <=> Adenosyl cobyrinate a,c diamide + Triphosphate (R05220, EC 2.5.1.17). Catalysed by cob(I)alamin adenosyltransferase: G3A50_10445; cob(I)alamin adenosyltransferase: cobO.
Hypoxanthine <=> Adenine. Adenine + H2O <=> Hypoxanthine + Ammonia (R01244, EC 3.5.4.2). Catalysed by adenine deaminase: ade (G3A50_15455).
IMP <=> Hypoxanthine. IMP + Diphosphate <=> Hypoxanthine + 5-Phospho-alpha-D-ribose 1-diphosphate (R01132, EC 2.4.2.8). Catalysed by hypoxanthine phosphoribosyltransferase: hpt.
Dimethylallyl diphosphate <=> tRNA containing 6-isopentenyladenosine. Dimethylallyl diphosphate + tRNA adenine <=> Diphosphate + tRNA containing 6-isopentenyladenosine (R01122, EC 2.5.1.75). Catalysed by tRNA dimethylallyltransferase: miaA (G3A50_06710).
alpha-D-Glucose <=> D-Fructose (R00878, EC 5.3.1.5). Catalysed by xylose isomerase: xylA (G3A50_03295).
D-Fructose <=> D-Fructose 6-phosphate. ATP + D-Fructose <=> ADP + D-Fructose 6-phosphate (R00760, EC 2.7.1.4). Catalysed by fructokinase: G3A50_07435.
D-Fructose 1-phosphate <=> Glycerone phosphate. D-Fructose 1-phosphate <=> Glycerone phosphate + D-Glyceraldehyde (R02568, EC 4.1.2.13). Catalysed by fructose-bisphosphate aldolase, class I: G3A50_06485; fructose-bisphosphate aldolase, class II: G3A50_07770.
D-Mannose <=> D-Mannose 6-phosphate. Protein N(pi)-phospho-L-histidine + D-Mannose <=> Protein histidine + D-Mannose 6-phosphate (R02630, EC 2.7.1.191). Catalysed by mannose PTS system EIIA component: G3A50_12000.
alpha-D-Glucose <=> beta-D-Glucose (R01602, EC 5.1.3.3). Catalysed by aldose 1-epimerase: G3A50_11615.
beta-D-Glucose <=> beta-D-Glucose 6-phosphate. ATP + beta-D-Glucose <=> ADP + beta-D-Glucose 6-phosphate (R01600, EC 2.7.1.2). Catalysed by glucokinase: G3A50_05780.
beta-D-Glucose <=> beta-D-Glucose 6-phosphate. Polyphosphate + beta-D-Glucose <=> Polyphosphate + beta-D-Glucose 6-phosphate (R02187, EC 2.7.1.63). Catalysed by polyphosphate glucokinase: G3A50_11810.
alpha-D-Glucose <=> Dextrin. Dextrin + H2O <=> D-Glucose + Dextrin (R01791, EC 3.2.1.3). Catalysed by glucoamylase: G3A50_11815.
CTP <=> CMP. CTP + H2O <=> CMP + Diphosphate (R00515, EC 3.6.1.9, 3.6.1.-). Catalysed by nucleoside triphosphate diphosphatase: mazG; nucleoside triphosphate pyrophosphatase: G3A50_10115, G3A50_12930.
CMP <=> Cytidine. CMP + H2O <=> Cytidine + Orthophosphate (R00511, EC 3.1.3.5). Catalysed by 5'/3'-nucleotidase: surE.
Uracil <=> Cytosine. Cytosine + H2O <=> Uracil + Ammonia (R00974, EC 3.5.4.1). Catalysed by cytosine/creatinine deaminase: G3A50_01715, G3A50_05900, G3A50_17010.
CDP <=> CMP. ATP + CMP <=> ADP + CDP (R00512, EC 2.7.4.25). Catalysed by CMP/dCMP kinase: G3A50_09835.
dCTP <=> dUTP. dCTP + H2O <=> dUTP + Ammonia (R02325, EC 3.5.4.13). Catalysed by dCTP deaminase: G3A50_12475, dcd (G3A50_16245).
dUDP <=> dUMP. ATP + dUMP <=> ADP + dUDP (R02098, EC 2.7.4.9). Catalysed by dTMP kinase: G3A50_19970.
L-Lysine <=> (3S)-3,6-Diaminohexanoate (R00461, EC 5.4.3.2). Catalysed by lysine 2,3-aminomutase: G3A50_18790.
D-Lysine <=> 6-Amino-2-oxohexanoate. D-Lysine + 2-Oxo acid <=> 6-Amino-2-oxohexanoate + D-Amino acid (R02851, EC 2.6.1.21). Catalysed by D-alanine transaminase: G3A50_19930.
L-Serine <=> Dehydroalanine. L-Serine <=> Dehydroalanine + H2O (R00590, EC 4.3.1.17). Catalysed by L-serine dehydratase: G3A50_06210.
L-Serine <=> 5,10-Methylenetetrahydromethanopterin. L-Serine + 5,6,7,8-Tetrahydromethanopterin <=> 5,10-Methylenetetrahydromethanopterin + Glycine + H2O (R09099, EC 2.1.2.1). Catalysed by glycine hydroxymethyltransferase: G3A50_07840, G3A50_20860.
D-Glycerate <=> 2-Hydroxy-3-oxopropanoate. D-Glycerate + NAD+ <=> 2-Hydroxy-3-oxopropanoate + NADH + H+ (R01745, EC 1.1.1.60). Catalysed by 2-hydroxy-3-oxopropionate reductase: glxR (G3A50_06075), G3A50_11240.
D-Glycerate <=> 2-Hydroxy-3-oxopropanoate. D-Glycerate + NADP+ <=> 2-Hydroxy-3-oxopropanoate + NADPH + H+ (R01747, EC 1.1.1.60). Catalysed by 2-hydroxy-3-oxopropionate reductase: glxR, G3A50_11240.
N-Acetyl-D-glucosamine <=> N-Acetyl-alpha-D-glucosamine 1-phosphate. N-Acetyl-D-glucosamine + ATP <=> N-Acetyl-alpha-D-glucosamine 1-phosphate + ADP (R08968, EC 2.7.1.162, 2.7.1.-). Catalysed by N-acetylmuramate 1-kinase: tsaE.
Chitobiose <=> N-Acetyl-D-glucosamine. Chitobiose + H2O <=> 2 N-Acetyl-D-glucosamine (R00022, EC 3.2.1.52). Catalysed by beta-N-acetylhexosaminidase: nagZ (G3A50_19400).
Uroporphyrinogen I <=> Coproporphyrinogen I. Uroporphyrinogen I <=> Coproporphyrinogen I + 4 CO2 (R04972, EC 4.1.1.37). Catalysed by uroporphyrinogen decarboxylase: G3A50_10125.
Heme <=> Heme O. Heme + H2O + trans,trans-Farnesyl diphosphate <=> Heme O + Diphosphate (R07411, EC 2.5.1.141). Catalysed by heme o synthase: G3A50_15840.
Heme O <=> Heme A. Heme O + H2O + 2 Acceptor <=> Heme A + 2 Reduced acceptor (R07412, EC 1.17.99.9). Catalysed by heme a synthase: G3A50_20745.
Hydroxyproline <=> L-1-Pyrroline-3-hydroxy-5-carboxylate. Hydroxyproline + NAD+ <=> L-1-Pyrroline-3-hydroxy-5-carboxylate + NADH + H+ (R03291, EC 1.5.1.2). Catalysed by pyrroline-5-carboxylate reductase: G3A50_02880, G3A50_15515.
Hydroxyproline <=> L-1-Pyrroline-3-hydroxy-5-carboxylate. Hydroxyproline + NADP+ <=> L-1-Pyrroline-3-hydroxy-5-carboxylate + NADPH + H+ (R03293, EC 1.5.1.2). Catalysed by pyrroline-5-carboxylate reductase: G3A50_02880, G3A50_15515.
L-Proline <=> D-Proline (R01255, EC 5.1.1.4). Catalysed by proline racemase: G3A50_09720, G3A50_20195, G3A50_21160, G3A50_21185, G3A50_21200.
alpha-D-Ribose 1-phosphate <=> D-Ribose 5-phosphate (R01057, EC 5.4.2.2). Catalysed by phosphoglucomutase: G3A50_18205; phosphomannomutase / phosphoglucomutase: G3A50_19485.
UMP <=> UTP. UTP + H2O <=> UMP + Diphosphate (R00662, EC 3.6.1.9, 3.6.1.-). Catalysed by nucleoside triphosphate diphosphatase: mazG; nucleoside triphosphate pyrophosphatase: G3A50_10115, G3A50_12930.
